One subsystem of YL2 (AGStecher/OMM12-Resource), a genome-scale metabolic model of Bifidobacterium animalis: 3 reactions and 3 genes.

1. L-Tryptophan:2-oxoglutarate aminotransferase, EC 2.6.1.1, 2.6.1.57, 2.6.1.27
   2-Oxoglutarate + L-Tryptophan <=> L-Glutamate + Indolepyruvate  (cytosol)
   Genes: QQQ90157_1 or QQQ90624_1
   KEGG R00684; MetaNetX MNXR104947

2. L-Phenylalanine:2-oxoglutarate aminotransferase, EC 2.6.1.1, 2.6.1.57, 2.6.1.27
   2-Oxoglutarate + L-Phenylalanine <=> L-Glutamate + Phenylpyruvate  (cytosol)
   Genes: QQQ89807_1 or QQQ90157_1 or QQQ90624_1
   MetaNetX MNXR102631

3. 5-Hydroxy-L-tryptophan:2-oxoglutarate aminotransferase, EC 2.6.1.1, 2.6.1.57, 2.6.1.27
   2-Oxoglutarate + 5-Hydroxy-L-tryptophan <=> L-Glutamate + 5-Hydroxyindolepyruvate  (cytosol)
   Genes: QQQ90157_1 or QQQ90624_1
   MetaNetX MNXR107675

Subsystem: L-phenylalanine biosynthesis I